A KEGG organism pathway
Organism: Alicyclobacillus acidocaldarius subsp. acidocaldarius Tc-4-1 (Prokaryotes > Bacteria > Bacilli > Alicyclobacillus)
The steps and any description are KEGG's general ones. This genome's genes are matched to them by orthology.

Reaction sequence 1
(1) UDP-N-acetyl-alpha-D-glucosamine <=> UDP-N-acetyl-D-mannosamine (R00420, EC 5.1.3.14). Catalysed by UDP-N-acetylglucosamine 2-epimerase (non-hydrolysing): wecB (TC41_3101).
(2) UDP-N-acetyl-D-mannosamine => UDP-N-acetyl-D-mannosaminouronate. UDP-N-acetyl-D-mannosamine + 2 NAD+ + H2O <=> UDP-N-acetyl-D-mannosaminouronate + 2 NADH + 2 H+ (R03317, EC 1.1.1.336). Catalysed by UDP-N-acetyl-D-mannosaminuronic acid dehydrogenase: wecC (TC41_0032).

Further reactions
* D-Mannose 1-phosphate <=> GDP-mannose. GTP + D-Mannose 1-phosphate <=> Diphosphate + GDP-mannose (R00885, EC 2.7.7.13). Catalysed by mannose-1-phosphate guanylyltransferase: manC (TC41_0469).
* D-Glucose 1-phosphate <=> UDP-glucose. UTP + D-Glucose 1-phosphate <=> Diphosphate + UDP-glucose (R00289, EC 2.7.7.9). Catalysed by UTP--glucose-1-phosphate uridylyltransferase: galU (TC41_2193), TC41_2717.
* N-Acetyl-alpha-D-glucosamine 1-phosphate => UDP-N-acetyl-alpha-D-glucosamine. UTP + N-Acetyl-alpha-D-glucosamine 1-phosphate <=> Diphosphate + UDP-N-acetyl-alpha-D-glucosamine (R00416, EC 2.7.7.23). Catalysed by bifunctional UDP-N-acetylglucosamine pyrophosphorylase / glucosamine-1-phosphate N-acetyltransferase: glmU (TC41_0245).

Other genes on the map
* galE (TC41_1454): UDP-glucose 4-epimerase [K01784; EC 5.1.3.2]
* manA (TC41_2271): mannose-6-phosphate isomerase, class I [K01809; EC 5.3.1.8]

The pathway described above: O-Antigen nucleotide sugar biosynthesis - Alicyclobacillus acidocaldarius subsp. acidocaldarius Tc-4-1
KEGG pathway aad00541
Class: Metabolism > Glycan biosynthesis and metabolism

Modules complete in this genome
* UDP-ManNAcA biosynthesis, UDP-GlcNAc => UDP-ManNAcA (M01014)
